# Cardiolipin Biosynthesis CL(i-14:0/20:0/20:0/25:0) (PW248020)

Organism: Homo sapiens
Category: Metabolic

## Description
Cardiolipin (CL) is an important component of the inner mitochondrial membrane where it constitutes about 20% of the total lipid composition. It is essential for the optimal function of numerous enzymes that are involved in mitochondrial energy metabolism (Wikipedia). Cardiolipin biosynthesis occurs mainly in the mitochondria, but there also exists an alternative synthesis route for CDP-diacylglycerol that takes place in the endoplasmic reticulum. This second route may supplement this pathway. All membrane-localized enzymes are coloured dark green in the image. First, dihydroxyacetone phosphate (or glycerone phosphate) from glycolysis is used by the cytosolic enzyme glycerol-3-phosphate dehydrogenase [NAD(+)] to synthesize sn-glycerol 3-phosphate. Second, the mitochondrial outer membrane enzyme glycerol-3-phosphate acyltransferase esterifies an acyl-group to the sn-1 position of sn-glycerol 3-phosphate to form 1-acyl-sn-glycerol 3-phosphate (lysophosphatidic acid or LPA). Third, the enzyme 1-acyl-sn-glycerol-3-phosphate acyltransferase converts LPA into phosphatidic acid (PA or 1,2-diacyl-sn-glycerol 3-phosphate) by esterifying an acyl-group to the sn-2 position of the glycerol backbone. PA is then transferred to the inner mitochondrial membrane to continue cardiolipin synthesis. Fourth, magnesium-dependent phosphatidate cytidylyltransferase catalyzes the conversion of PA into CDP-diacylglycerol. Fifth, CDP-diacylglycerol--glycerol-3-phosphate 3-phosphatidyltransferase synthesizes phosphatidylglycerophosphate (PGP). Sixth, phosphatidylglycerophosphatase and protein-tyrosine phosphatase dephosphorylates PGP to form phosphatidylglycerol (PG). Last, cardiolipin synthase catalyzes the synthesis of cardiolipin by transferring a phosphatidyl group from a second CDP-diacylglycerol to PG. It requires a divalent metal cation cofactor.

## Reactions among these elements
1. Dihydroxyacetone phosphate + NADH => Glycerol 3-phosphate + NAD; enzyme: Glycerol-3-phosphate dehydrogenase [NAD(+)], cytoplasmic (GPD1)
2. Isotetradecanoyl-CoA + Glycerol 3-phosphate => Coenzyme A + LysoPA(i-14:0/0:0); enzyme: Glycerol-3-phosphate acyltransferase (GPAM)

## Proteins
Glycerol-3-phosphate dehydrogenase [NAD(+)], cytoplasmic (GPD1, P21695); 1-Acyl-sn-glycerol-3-phosphate acyltransferase epsilon (AGPAT5, Q9NUQ2); Phosphatidate cytidylyltransferase 2 (CDS2, O95674); CDP-diacylglycerol--glycerol-3-phosphate 3-phosphatidyltransferase, mitochondrial (PGS1, Q32NB8); Phosphatidylglycerophosphatase and protein-tyrosine phosphatase 1 (PTPMT1, Q8WUK0); Cardiolipin synthase (CRLS1, Q9UJA2); Glycerol-3-phosphate acyltransferase

## Genes in the diagram
GPAM

## Metabolites
CDP-DG(20:0/25:0); Coenzyme A; Cytidine monophosphate; Cytidine triphosphate; Dihydroxyacetone phosphate; Eicosanoyl-CoA; Glycerol 3-phosphate; Hydrogen Ion; Isotetradecanoyl-CoA; LysoPA(i-14:0/0:0); NAD; NADH; PG(16:0/16:0); Phosphate; Pyrophosphate; Water

## References
PMID 16678169, PMID 21173190, PMID 22409430, PMID 18238778